Cardiolipin Biosynthesis CL(16:0/22:5(7Z,10Z,13Z,16Z,19Z)/18:4(6Z,9Z,12Z,15Z)/14:0) (SMP0208040, PW209733)

Organism: Homo sapiens
Category: Metabolite Pathway / Metabolic

Description
Cardiolipin (CL) is an important component of the inner mitochondrial membrane where it constitutes about 20% of the total lipid composition. It is essential for the optimal function of numerous enzymes that are involved in mitochondrial energy metabolism (Wikipedia). Cardiolipin biosynthesis occurs mainly in the mitochondria, but there also exists an alternative synthesis route for CDP-diacylglycerol that takes place in the endoplasmic reticulum. This second route may supplement this pathway. All membrane-localized enzymes are coloured dark green in the image. First, dihydroxyacetone phosphate (or glycerone phosphate) from glycolysis is used by the cytosolic enzyme glycerol-3-phosphate dehydrogenase [NAD(+)] to synthesize sn-glycerol 3-phosphate. Second, the mitochondrial outer membrane enzyme glycerol-3-phosphate acyltransferase esterifies an acyl-group to the sn-1 position of sn-glycerol 3-phosphate to form 1-acyl-sn-glycerol 3-phosphate (lysophosphatidic acid or LPA). Third, the enzyme 1-acyl-sn-glycerol-3-phosphate acyltransferase converts LPA into phosphatidic acid (PA or 1,2-diacyl-sn-glycerol 3-phosphate) by esterifying an acyl-group to the sn-2 position of the glycerol backbone. PA is then transferred to the inner mitochondrial membrane to continue cardiolipin synthesis. Fourth, magnesium-dependent phosphatidate cytidylyltransferase catalyzes the conversion of PA into CDP-diacylglycerol. Fifth, CDP-diacylglycerol--glycerol-3-phosphate 3-phosphatidyltransferase synthesizes phosphatidylglycerophosphate (PGP). Sixth, phosphatidylglycerophosphatase and protein-tyrosine phosphatase dephosphorylates PGP to form phosphatidylglycerol (PG). Last, cardiolipin synthase catalyzes the synthesis of cardiolipin by transferring a phosphatidyl group from a second CDP-diacylglycerol to PG. It requires a divalent metal cation cofactor.

Reactions among these elements
1. Dihydroxyacetone phosphate + NADH => Glycerol 3-phosphate + NAD; catalysed by Glycerol-3-phosphate dehydrogenase [NAD(+)], cytoplasmic (GPD1)
2. LysoPA(16:0/0:0) + Clupanodonoyl-CoA => PA(16:0/22:5(7Z,10Z,13Z,16Z,19Z)) + Coenzyme A; catalysed by 1-Acyl-sn-glycerol-3-phosphate acyltransferase epsilon (AGPAT5)
3. Cytidine triphosphate + PA(16:0/22:5(7Z,10Z,13Z,16Z,19Z)) => Pyrophosphate + CDP-DG(16:0/22:5(7Z,10Z,13Z,16Z,19Z)); catalysed by Phosphatidate cytidylyltransferase 2 (CDS2)
4. CDP-DG(16:0/22:5(7Z,10Z,13Z,16Z,19Z)) + Glycerol 3-phosphate => PGP(16:0/22:5(7Z,10Z,13Z,16Z,19Z)) + Cytidine monophosphate; catalysed by CDP-diacylglycerol--glycerol-3-phosphate 3-phosphatidyltransferase, mitochondrial (PGS1)

Proteins
Glycerol-3-phosphate dehydrogenase [NAD(+)], cytoplasmic (GPD1, P21695); 1-Acyl-sn-glycerol-3-phosphate acyltransferase epsilon (AGPAT5, Q9NUQ2); Phosphatidate cytidylyltransferase 2 (CDS2, O95674); CDP-diacylglycerol--glycerol-3-phosphate 3-phosphatidyltransferase, mitochondrial (PGS1, Q32NB8); Phosphatidylglycerophosphatase and protein-tyrosine phosphatase 1 (PTPMT1, Q8WUK0); Cardiolipin synthase (CRLS1, Q9UJA2); Glycerol-3-phosphate acyltransferase

Genes in the diagram
GPAM

Metabolites
CDP-DG(16:0/22:5(7Z,10Z,13Z,16Z,19Z)); Clupanodonoyl-CoA; Coenzyme A; Cytidine monophosphate; Cytidine triphosphate; Dihydroxyacetone phosphate; Glycerol 3-phosphate; Hydrogen Ion; LysoPA(16:0/0:0); NAD; NADH; PA(16:0/22:5(7Z,10Z,13Z,16Z,19Z)); PG(16:0/16:0); PGP(16:0/22:5(7Z,10Z,13Z,16Z,19Z)); Phosphate; Pyrophosphate; Water

References
PMID 16678169, PMID 21173190, PMID 22409430, PMID 16460752, PMID 24549054, PMID 7772607, PMID 14702039, PMID 17974005